Cardiolipin Biosynthesis CL(10:0/12:0/12:0/i-14:0) (SMP0598287)

Organism: Rattus norvegicus
Category: Metabolite Pathway / Metabolic
Propagated by homology from SMP0176453

Description
Cardiolipin (CL) is an important component of the inner mitochondrial membrane where it constitutes about 20% of the total lipid composition. It is essential for the optimal function of numerous enzymes that are involved in mitochondrial energy metabolism (Wikipedia). Cardiolipin biosynthesis occurs mainly in the mitochondria, but there also exists an alternative synthesis route for CDP-diacylglycerol that takes place in the endoplasmic reticulum. This second route may supplement this pathway. All membrane-localized enzymes are coloured dark green in the image. First, dihydroxyacetone phosphate (or glycerone phosphate) from glycolysis is used by the cytosolic enzyme glycerol-3-phosphate dehydrogenase [NAD(+)] to synthesize sn-glycerol 3-phosphate. Second, the mitochondrial outer membrane enzyme glycerol-3-phosphate acyltransferase esterifies an acyl-group to the sn-1 position of sn-glycerol 3-phosphate to form 1-acyl-sn-glycerol 3-phosphate (lysophosphatidic acid or LPA). Third, the enzyme 1-acyl-sn-glycerol-3-phosphate acyltransferase converts LPA into phosphatidic acid (PA or 1,2-diacyl-sn-glycerol 3-phosphate) by esterifying an acyl-group to the sn-2 position of the glycerol backbone. PA is then transferred to the inner mitochondrial membrane to continue cardiolipin synthesis. Fourth, magnesium-dependent phosphatidate cytidylyltransferase catalyzes the conversion of PA into CDP-diacylglycerol. Fifth, CDP-diacylglycerol--glycerol-3-phosphate 3-phosphatidyltransferase synthesizes phosphatidylglycerophosphate (PGP). Sixth, phosphatidylglycerophosphatase and protein-tyrosine phosphatase dephosphorylates PGP to form phosphatidylglycerol (PG). Last, cardiolipin synthase catalyzes the synthesis of cardiolipin by transferring a phosphatidyl group from a second CDP-diacylglycerol to PG. It requires a divalent metal cation cofactor.

References
PMID 15057822, PMID 22673903, PMID 15489334, PMID 15632090